Organism: Homo sapiens

Pathways:
Cardiolipin Biosynthesis CL(a-13:0/i-20:0/i-13:0/a-17:0) (SMP47963); Cardiolipin Biosynthesis CL(a-13:0/i-20:0/i-13:0/a-21:0) (SMP47964); Cardiolipin Biosynthesis CL(a-13:0/i-20:0/i-13:0/a-25:0) (SMP47965); Cardiolipin Biosynthesis CL(a-13:0/i-20:0/i-13:0/i-12:0) (SMP47966); Cardiolipin Biosynthesis CL(a-13:0/i-20:0/i-13:0/i-13:0) (SMP47967); Cardiolipin Biosynthesis CL(a-13:0/i-20:0/i-13:0/i-14:0) (SMP47968); Cardiolipin Biosynthesis CL(a-13:0/i-20:0/i-13:0/i-15:0) (SMP47969); Cardiolipin Biosynthesis CL(a-13:0/i-20:0/i-13:0/i-16:0) (SMP47970); Cardiolipin Biosynthesis CL(a-13:0/i-20:0/i-13:0/i-17:0) (SMP47971); Cardiolipin Biosynthesis CL(a-13:0/i-20:0/i-13:0/i-18:0) (SMP47972); Cardiolipin Biosynthesis CL(a-13:0/i-20:0/i-13:0/i-19:0) (SMP47973); Cardiolipin Biosynthesis CL(a-13:0/i-20:0/i-13:0/i-20:0) (SMP47974); Cardiolipin Biosynthesis CL(a-13:0/i-20:0/i-13:0/i-21:0) (SMP47975); Cardiolipin Biosynthesis CL(a-13:0/i-20:0/i-13:0/i-22:0) (SMP47976); Cardiolipin Biosynthesis CL(a-13:0/i-20:0/i-13:0/i-24:0) (SMP47977); Cardiolipin Biosynthesis CL(a-13:0/i-20:0/i-14:0/18:2(9Z,11Z)) (SMP47978); Cardiolipin Biosynthesis CL(a-13:0/i-20:0/i-14:0/a-13:0) (SMP47979); Cardiolipin Biosynthesis CL(a-13:0/i-20:0/i-14:0/a-15:0) (SMP47980); Cardiolipin Biosynthesis CL(a-13:0/i-20:0/i-14:0/a-17:0) (SMP47981); Cardiolipin Biosynthesis CL(a-13:0/i-20:0/i-14:0/a-21:0) (SMP47982); Cardiolipin Biosynthesis CL(a-13:0/i-20:0/i-14:0/a-25:0) (SMP47983); Cardiolipin Biosynthesis CL(a-13:0/i-20:0/i-14:0/i-12:0) (SMP47984); Cardiolipin Biosynthesis CL(a-13:0/i-20:0/i-14:0/i-13:0) (SMP47985); Cardiolipin Biosynthesis CL(a-13:0/i-20:0/i-14:0/i-14:0) (SMP47986); Cardiolipin Biosynthesis CL(a-13:0/i-20:0/i-14:0/i-15:0) (SMP47987); Cardiolipin Biosynthesis CL(a-13:0/i-20:0/i-14:0/i-16:0) (SMP47988); Cardiolipin Biosynthesis CL(a-13:0/i-20:0/i-14:0/i-17:0) (SMP47989); Cardiolipin Biosynthesis CL(a-13:0/i-20:0/i-14:0/i-18:0) (SMP47990); Cardiolipin Biosynthesis CL(a-13:0/i-20:0/i-14:0/i-19:0) (SMP47991); Cardiolipin Biosynthesis CL(a-13:0/i-20:0/i-14:0/i-20:0) (SMP47992); Cardiolipin Biosynthesis CL(a-13:0/i-20:0/i-14:0/i-21:0) (SMP47993); Cardiolipin Biosynthesis CL(a-13:0/i-20:0/i-14:0/i-22:0) (SMP47994); Cardiolipin Biosynthesis CL(a-13:0/i-20:0/i-14:0/i-24:0) (SMP47995); Cardiolipin Biosynthesis CL(a-13:0/i-20:0/i-15:0/18:2(9Z,11Z)) (SMP47996); Cardiolipin Biosynthesis CL(a-13:0/i-20:0/i-15:0/a-13:0) (SMP47997); Cardiolipin Biosynthesis CL(a-13:0/i-20:0/i-15:0/a-15:0) (SMP47998); Cardiolipin Biosynthesis CL(a-13:0/i-20:0/i-15:0/a-17:0) (SMP47999); Cardiolipin Biosynthesis CL(a-13:0/i-20:0/i-15:0/a-21:0) (SMP48000); Cardiolipin Biosynthesis CL(a-13:0/i-20:0/i-15:0/a-25:0) (SMP48001); Cardiolipin Biosynthesis CL(a-13:0/i-20:0/i-15:0/i-12:0) (SMP48002); Cardiolipin Biosynthesis CL(a-13:0/i-20:0/i-15:0/i-13:0) (SMP48003); Cardiolipin Biosynthesis CL(a-13:0/i-20:0/i-15:0/i-14:0) (SMP48004); Cardiolipin Biosynthesis CL(a-13:0/i-20:0/i-15:0/i-15:0) (SMP48005); Cardiolipin Biosynthesis CL(a-13:0/i-20:0/i-15:0/i-17:0) (SMP48006); Cardiolipin Biosynthesis CL(a-13:0/i-20:0/i-15:0/i-18:0) (SMP48007); Cardiolipin Biosynthesis CL(a-13:0/i-20:0/i-15:0/i-19:0) (SMP48008); Cardiolipin Biosynthesis CL(a-13:0/i-20:0/i-15:0/i-20:0) (SMP48009); Cardiolipin Biosynthesis CL(a-13:0/i-20:0/i-15:0/i-21:0) (SMP48010); Cardiolipin Biosynthesis CL(a-13:0/i-20:0/i-15:0/i-22:0) (SMP48011); Cardiolipin Biosynthesis CL(a-13:0/i-20:0/i-15:0/i-24:0) (SMP48012); Cardiolipin Biosynthesis CL(a-13:0/i-20:0/i-16:0/18:2(9Z,11Z)) (SMP48013); Cardiolipin Biosynthesis CL(a-13:0/i-20:0/i-16:0/a-13:0) (SMP48014); Cardiolipin Biosynthesis CL(a-13:0/i-20:0/i-16:0/a-15:0) (SMP48015); Cardiolipin Biosynthesis CL(a-13:0/i-20:0/i-16:0/a-17:0) (SMP48016); Cardiolipin Biosynthesis CL(a-13:0/i-20:0/i-16:0/a-21:0) (SMP48017); Cardiolipin Biosynthesis CL(a-13:0/i-20:0/i-16:0/a-25:0) (SMP48018); Cardiolipin Biosynthesis CL(a-13:0/i-20:0/i-16:0/i-12:0) (SMP48019); Cardiolipin Biosynthesis CL(a-13:0/i-20:0/i-16:0/i-13:0) (SMP48020); Cardiolipin Biosynthesis CL(a-13:0/i-20:0/i-16:0/i-14:0) (SMP48021); Cardiolipin Biosynthesis CL(a-13:0/i-20:0/i-16:0/i-15:0) (SMP48022); Cardiolipin Biosynthesis CL(a-13:0/i-20:0/i-16:0/i-16:0) (SMP48023); Cardiolipin Biosynthesis CL(a-13:0/i-20:0/i-16:0/i-17:0) (SMP48024); Cardiolipin Biosynthesis CL(a-13:0/i-20:0/i-16:0/i-18:0) (SMP48025); Cardiolipin Biosynthesis CL(a-13:0/i-20:0/i-16:0/i-19:0) (SMP48026); Cardiolipin Biosynthesis CL(a-13:0/i-20:0/i-16:0/i-20:0) (SMP48027); Cardiolipin Biosynthesis CL(a-13:0/i-20:0/i-16:0/i-21:0) (SMP48028); Cardiolipin Biosynthesis CL(a-13:0/i-20:0/i-16:0/i-22:0) (SMP48029); Cardiolipin Biosynthesis CL(a-13:0/i-20:0/i-16:0/i-24:0) (SMP48030); Cardiolipin Biosynthesis CL(a-13:0/i-20:0/i-17:0/18:2(9Z,11Z)) (SMP48031); Cardiolipin Biosynthesis CL(a-13:0/i-20:0/i-17:0/a-13:0) (SMP48032); Cardiolipin Biosynthesis CL(a-13:0/i-20:0/i-17:0/a-15:0) (SMP48033); Cardiolipin Biosynthesis CL(a-13:0/i-20:0/i-17:0/a-17:0) (SMP48034); Cardiolipin Biosynthesis CL(a-13:0/i-20:0/i-17:0/a-21:0) (SMP48035); Cardiolipin Biosynthesis CL(a-13:0/i-20:0/i-17:0/a-25:0) (SMP48036); Cardiolipin Biosynthesis CL(a-13:0/i-20:0/i-17:0/i-12:0) (SMP48037); Cardiolipin Biosynthesis CL(a-13:0/i-20:0/i-17:0/i-13:0) (SMP48038); Cardiolipin Biosynthesis CL(a-13:0/i-20:0/i-17:0/i-14:0) (SMP48039); Cardiolipin Biosynthesis CL(a-13:0/i-20:0/i-17:0/i-15:0) (SMP48040); Cardiolipin Biosynthesis CL(a-13:0/i-20:0/i-17:0/i-16:0) (SMP48041); Cardiolipin Biosynthesis CL(a-13:0/i-20:0/i-17:0/i-17:0) (SMP48042); Cardiolipin Biosynthesis CL(a-13:0/i-20:0/i-17:0/i-18:0) (SMP48043); Cardiolipin Biosynthesis CL(a-13:0/i-20:0/i-17:0/i-19:0) (SMP48044); Cardiolipin Biosynthesis CL(a-13:0/i-20:0/i-17:0/i-20:0) (SMP48045); Cardiolipin Biosynthesis CL(a-13:0/i-20:0/i-17:0/i-21:0) (SMP48046); Cardiolipin Biosynthesis CL(a-13:0/i-20:0/i-17:0/i-22:0) (SMP48047); Cardiolipin Biosynthesis CL(a-13:0/i-20:0/i-17:0/i-24:0) (SMP48048); Cardiolipin Biosynthesis CL(a-13:0/i-20:0/i-18:0/18:2(9Z,11Z)) (SMP48049); Cardiolipin Biosynthesis CL(a-13:0/i-20:0/i-18:0/a-13:0) (SMP48050); Cardiolipin Biosynthesis CL(a-13:0/i-20:0/i-18:0/a-15:0) (SMP48051); Cardiolipin Biosynthesis CL(a-13:0/i-20:0/i-18:0/a-17:0) (SMP48052); Cardiolipin Biosynthesis CL(a-13:0/i-20:0/i-18:0/a-21:0) (SMP48053); Cardiolipin Biosynthesis CL(a-13:0/i-20:0/i-18:0/a-25:0) (SMP48054); Cardiolipin Biosynthesis CL(a-13:0/i-20:0/i-18:0/i-12:0) (SMP48055); Cardiolipin Biosynthesis CL(a-13:0/i-20:0/i-18:0/i-13:0) (SMP48056); Cardiolipin Biosynthesis CL(a-13:0/i-20:0/i-18:0/i-14:0) (SMP48057); Cardiolipin Biosynthesis CL(a-13:0/i-20:0/i-18:0/i-15:0) (SMP48058); Cardiolipin Biosynthesis CL(a-13:0/i-20:0/i-18:0/i-16:0) (SMP48059); Cardiolipin Biosynthesis CL(a-13:0/i-20:0/i-18:0/i-17:0) (SMP48060); Cardiolipin Biosynthesis CL(a-13:0/i-20:0/i-18:0/i-18:0) (SMP48061); Cardiolipin Biosynthesis CL(a-13:0/i-20:0/i-18:0/i-19:0) (SMP48062); Cardiolipin Biosynthesis CL(a-13:0/i-20:0/i-18:0/i-20:0) (SMP48063); Cardiolipin Biosynthesis CL(a-13:0/i-20:0/i-18:0/i-21:0) (SMP48064); Cardiolipin Biosynthesis CL(a-13:0/i-20:0/i-18:0/i-22:0) (SMP48065); Cardiolipin Biosynthesis CL(a-13:0/i-20:0/i-18:0/i-24:0) (SMP48066); Cardiolipin Biosynthesis CL(a-13:0/i-20:0/i-19:0/18:2(9Z,11Z)) (SMP48067); Cardiolipin Biosynthesis CL(a-13:0/i-20:0/i-19:0/a-13:0) (SMP48068); Cardiolipin Biosynthesis CL(a-13:0/i-20:0/i-19:0/a-15:0) (SMP48069); Cardiolipin Biosynthesis CL(a-13:0/i-20:0/i-19:0/a-21:0) (SMP48070); Cardiolipin Biosynthesis CL(a-13:0/i-20:0/i-19:0/a-25:0) (SMP48071); Cardiolipin Biosynthesis CL(a-13:0/i-20:0/i-19:0/i-12:0) (SMP48072); Cardiolipin Biosynthesis CL(a-13:0/i-20:0/i-19:0/i-13:0) (SMP48073); Cardiolipin Biosynthesis CL(a-13:0/i-20:0/i-19:0/i-14:0) (SMP48074); Cardiolipin Biosynthesis CL(a-13:0/i-20:0/i-19:0/i-15:0) (SMP48075); Cardiolipin Biosynthesis CL(a-13:0/i-20:0/i-19:0/i-16:0) (SMP48076); Cardiolipin Biosynthesis CL(a-13:0/i-20:0/i-19:0/i-17:0) (SMP48077); Cardiolipin Biosynthesis CL(a-13:0/i-20:0/i-19:0/i-18:0) (SMP48078); Cardiolipin Biosynthesis CL(a-13:0/i-20:0/i-19:0/i-19:0) (SMP48079); Cardiolipin Biosynthesis CL(a-13:0/i-20:0/i-19:0/i-20:0) (SMP48080); Cardiolipin Biosynthesis CL(a-13:0/i-20:0/i-19:0/i-21:0) (SMP48081); Cardiolipin Biosynthesis CL(a-13:0/i-20:0/i-19:0/i-22:0) (SMP48082); Cardiolipin Biosynthesis CL(a-13:0/i-20:0/i-19:0/i-24:0) (SMP48083); Cardiolipin Biosynthesis CL(a-13:0/i-20:0/i-20:0/18:2(9Z,11Z)) (SMP48084); Cardiolipin Biosynthesis CL(a-13:0/i-20:0/i-20:0/a-13:0) (SMP48085); Cardiolipin Biosynthesis CL(a-13:0/i-20:0/i-20:0/a-15:0) (SMP48086); Cardiolipin Biosynthesis CL(a-13:0/i-20:0/i-20:0/a-17:0) (SMP48087); Cardiolipin Biosynthesis CL(a-13:0/i-20:0/i-20:0/a-21:0) (SMP48088); Cardiolipin Biosynthesis CL(a-13:0/i-20:0/i-20:0/a-25:0) (SMP48089); Cardiolipin Biosynthesis CL(a-13:0/i-20:0/i-20:0/i-12:0) (SMP48090); Cardiolipin Biosynthesis CL(a-13:0/i-20:0/i-20:0/i-13:0) (SMP48091); Cardiolipin Biosynthesis CL(a-13:0/i-20:0/i-20:0/i-14:0) (SMP48092); Cardiolipin Biosynthesis CL(a-13:0/i-20:0/i-20:0/i-15:0) (SMP48093); Cardiolipin Biosynthesis CL(a-13:0/i-20:0/i-20:0/i-16:0) (SMP48094); Cardiolipin Biosynthesis CL(a-13:0/i-20:0/i-20:0/i-17:0) (SMP48095); Cardiolipin Biosynthesis CL(a-13:0/i-20:0/i-20:0/i-18:0) (SMP48096); Cardiolipin Biosynthesis CL(a-13:0/i-20:0/i-20:0/i-19:0) (SMP48097); Cardiolipin Biosynthesis CL(a-13:0/i-20:0/i-20:0/i-20:0) (SMP48098); Cardiolipin Biosynthesis CL(a-13:0/i-20:0/i-20:0/i-21:0) (SMP48099); Cardiolipin Biosynthesis CL(a-13:0/i-20:0/i-20:0/i-22:0) (SMP48100); Cardiolipin Biosynthesis CL(a-13:0/i-20:0/i-20:0/i-24:0) (SMP48101); Cardiolipin Biosynthesis CL(a-13:0/i-20:0/i-21:0/18:2(9Z,11Z)) (SMP48102); Cardiolipin Biosynthesis CL(a-13:0/i-20:0/i-21:0/a-13:0) (SMP48103); Cardiolipin Biosynthesis CL(a-13:0/i-20:0/i-21:0/a-15:0) (SMP48104); Cardiolipin Biosynthesis CL(a-13:0/i-20:0/i-21:0/a-17:0) (SMP48105); Cardiolipin Biosynthesis CL(a-13:0/i-20:0/i-21:0/a-21:0) (SMP48106); Cardiolipin Biosynthesis CL(a-13:0/i-20:0/i-21:0/a-25:0) (SMP48107); Cardiolipin Biosynthesis CL(a-13:0/i-20:0/i-21:0/i-12:0) (SMP48108); Cardiolipin Biosynthesis CL(a-13:0/i-20:0/i-21:0/i-13:0) (SMP48109); Cardiolipin Biosynthesis CL(a-13:0/i-20:0/i-21:0/i-14:0) (SMP48110); Cardiolipin Biosynthesis CL(a-13:0/i-20:0/i-21:0/i-15:0) (SMP48111); Cardiolipin Biosynthesis CL(a-13:0/i-20:0/i-21:0/i-16:0) (SMP48112); Cardiolipin Biosynthesis CL(a-13:0/i-20:0/i-21:0/i-17:0) (SMP48113); Cardiolipin Biosynthesis CL(a-13:0/i-20:0/i-21:0/i-18:0) (SMP48114); Cardiolipin Biosynthesis CL(a-13:0/i-20:0/i-21:0/i-19:0) (SMP48115); Cardiolipin Biosynthesis CL(a-13:0/i-20:0/i-21:0/i-20:0) (SMP48116); Cardiolipin Biosynthesis CL(a-13:0/i-20:0/i-21:0/i-21:0) (SMP48117); Cardiolipin Biosynthesis CL(a-13:0/i-20:0/i-21:0/i-22:0) (SMP48118); Cardiolipin Biosynthesis CL(a-13:0/i-20:0/i-21:0/i-24:0) (SMP48119); Cardiolipin Biosynthesis CL(a-13:0/i-20:0/i-22:0/18:2(9Z,11Z)) (SMP48120); Cardiolipin Biosynthesis CL(a-13:0/i-20:0/i-22:0/a-13:0) (SMP48121); Cardiolipin Biosynthesis CL(a-13:0/i-20:0/i-22:0/a-15:0) (SMP48122); Cardiolipin Biosynthesis CL(a-13:0/i-20:0/i-22:0/a-17:0) (SMP48123); Cardiolipin Biosynthesis CL(a-13:0/i-20:0/i-22:0/a-21:0) (SMP48124); Cardiolipin Biosynthesis CL(a-13:0/i-20:0/i-22:0/a-25:0) (SMP48125); Cardiolipin Biosynthesis CL(a-13:0/i-20:0/i-22:0/i-12:0) (SMP48126); Cardiolipin Biosynthesis CL(a-13:0/i-20:0/i-22:0/i-13:0) (SMP48127); Cardiolipin Biosynthesis CL(a-13:0/i-20:0/i-22:0/i-14:0) (SMP48128); Cardiolipin Biosynthesis CL(a-13:0/i-20:0/i-22:0/i-15:0) (SMP48129); Cardiolipin Biosynthesis CL(a-13:0/i-20:0/i-22:0/i-16:0) (SMP48130); Cardiolipin Biosynthesis CL(a-13:0/i-20:0/i-22:0/i-17:0) (SMP48131); Cardiolipin Biosynthesis CL(a-13:0/i-20:0/i-22:0/i-18:0) (SMP48132); Cardiolipin Biosynthesis CL(a-13:0/i-20:0/i-22:0/i-19:0) (SMP48133); Cardiolipin Biosynthesis CL(a-13:0/i-20:0/i-22:0/i-20:0) (SMP48134); Cardiolipin Biosynthesis CL(a-13:0/i-20:0/i-22:0/i-21:0) (SMP48135); Cardiolipin Biosynthesis CL(a-13:0/i-20:0/i-22:0/i-22:0) (SMP48136); Cardiolipin Biosynthesis CL(a-13:0/i-20:0/i-22:0/i-24:0) (SMP48137); Cardiolipin Biosynthesis CL(a-13:0/i-20:0/i-24:0/18:2(9Z,11Z)) (SMP48138); Cardiolipin Biosynthesis CL(a-13:0/i-20:0/i-24:0/a-13:0) (SMP48139); Cardiolipin Biosynthesis CL(a-13:0/i-20:0/i-24:0/a-15:0) (SMP48140); Cardiolipin Biosynthesis CL(a-13:0/i-20:0/i-24:0/a-17:0) (SMP48141); Cardiolipin Biosynthesis CL(a-13:0/i-20:0/i-24:0/a-21:0) (SMP48142); Cardiolipin Biosynthesis CL(a-13:0/i-20:0/i-24:0/a-25:0) (SMP48143); Cardiolipin Biosynthesis CL(a-13:0/i-20:0/i-24:0/i-12:0) (SMP48144); Cardiolipin Biosynthesis CL(a-13:0/i-20:0/i-24:0/i-13:0) (SMP48145); Cardiolipin Biosynthesis CL(a-13:0/i-20:0/i-24:0/i-14:0) (SMP48146); Cardiolipin Biosynthesis CL(a-13:0/i-20:0/i-24:0/i-15:0) (SMP48147); Cardiolipin Biosynthesis CL(a-13:0/i-20:0/i-24:0/i-16:0) (SMP48148); Cardiolipin Biosynthesis CL(a-13:0/i-20:0/i-24:0/i-17:0) (SMP48149); Cardiolipin Biosynthesis CL(a-13:0/i-20:0/i-24:0/i-18:0) (SMP48150); Cardiolipin Biosynthesis CL(a-13:0/i-20:0/i-24:0/i-19:0) (SMP48151); Cardiolipin Biosynthesis CL(a-13:0/i-20:0/i-24:0/i-20:0) (SMP48152); Cardiolipin Biosynthesis CL(a-13:0/i-20:0/i-24:0/i-21:0) (SMP48153); Cardiolipin Biosynthesis CL(a-13:0/i-20:0/i-24:0/i-22:0) (SMP48154); Cardiolipin Biosynthesis CL(a-13:0/i-20:0/i-24:0/i-24:0) (SMP48155); Cardiolipin Biosynthesis CL(a-13:0/i-21:0/18:2(9Z,11Z)/a-13:0) (SMP48156); Cardiolipin Biosynthesis CL(a-13:0/i-21:0/18:2(9Z,11Z)/a-15:0) (SMP48157); Cardiolipin Biosynthesis CL(a-13:0/i-21:0/18:2(9Z,11Z)/a-17:0) (SMP48158); Cardiolipin Biosynthesis CL(a-13:0/i-21:0/18:2(9Z,11Z)/a-21:0) (SMP48159); Cardiolipin Biosynthesis CL(a-13:0/i-21:0/18:2(9Z,11Z)/a-25:0) (SMP48160); Cardiolipin Biosynthesis CL(a-13:0/i-21:0/18:2(9Z,11Z)/i-12:0) (SMP48161); Cardiolipin Biosynthesis CL(a-13:0/i-21:0/18:2(9Z,11Z)/i-13:0) (SMP48162); Cardiolipin Biosynthesis CL(a-13:0/i-21:0/18:2(9Z,11Z)/i-14:0) (SMP48163); Cardiolipin Biosynthesis CL(a-13:0/i-21:0/18:2(9Z,11Z)/i-15:0) (SMP48164); Cardiolipin Biosynthesis CL(a-13:0/i-21:0/18:2(9Z,11Z)/i-16:0) (SMP48165); Cardiolipin Biosynthesis CL(a-13:0/i-21:0/18:2(9Z,11Z)/i-17:0) (SMP48166); Cardiolipin Biosynthesis CL(a-13:0/i-21:0/18:2(9Z,11Z)/i-18:0) (SMP48167); Cardiolipin Biosynthesis CL(a-13:0/i-21:0/18:2(9Z,11Z)/i-19:0) (SMP48168); Cardiolipin Biosynthesis CL(a-13:0/i-21:0/18:2(9Z,11Z)/i-20:0) (SMP48169); Cardiolipin Biosynthesis CL(a-13:0/i-21:0/18:2(9Z,11Z)/i-21:0) (SMP48170); Cardiolipin Biosynthesis CL(a-13:0/i-21:0/18:2(9Z,11Z)/i-22:0) (SMP48171); Cardiolipin Biosynthesis CL(a-13:0/i-21:0/18:2(9Z,11Z)/i-24:0) (SMP48172); Cardiolipin Biosynthesis CL(a-13:0/i-21:0/a-13:0/18:2(9Z,11Z)) (SMP48173); Cardiolipin Biosynthesis CL(a-13:0/i-21:0/a-13:0/a-13:0) (SMP48174); Cardiolipin Biosynthesis CL(a-13:0/i-21:0/a-13:0/a-15:0) (SMP48175); Cardiolipin Biosynthesis CL(a-13:0/i-21:0/a-13:0/a-17:0) (SMP48176); Cardiolipin Biosynthesis CL(a-13:0/i-21:0/a-13:0/a-21:0) (SMP48177); Cardiolipin Biosynthesis CL(a-13:0/i-21:0/a-13:0/a-25:0) (SMP48178); Cardiolipin Biosynthesis CL(a-13:0/i-21:0/a-13:0/i-12:0) (SMP48179); Cardiolipin Biosynthesis CL(a-13:0/i-21:0/a-13:0/i-13:0) (SMP48180); Cardiolipin Biosynthesis CL(a-13:0/i-21:0/a-13:0/i-14:0) (SMP48181); Cardiolipin Biosynthesis CL(a-13:0/i-21:0/a-13:0/i-15:0) (SMP48182); Cardiolipin Biosynthesis CL(a-13:0/i-21:0/a-13:0/i-16:0) (SMP48183); Cardiolipin Biosynthesis CL(a-13:0/i-21:0/a-13:0/i-17:0) (SMP48184); Cardiolipin Biosynthesis CL(a-13:0/i-21:0/a-13:0/i-18:0) (SMP48185); Cardiolipin Biosynthesis CL(a-13:0/i-21:0/a-13:0/i-19:0) (SMP48186); Cardiolipin Biosynthesis CL(a-13:0/i-21:0/a-13:0/i-20:0) (SMP48187); Cardiolipin Biosynthesis CL(a-13:0/i-21:0/a-13:0/i-21:0) (SMP48188); Cardiolipin Biosynthesis CL(a-13:0/i-21:0/a-13:0/i-22:0) (SMP48189); Cardiolipin Biosynthesis CL(a-13:0/i-21:0/a-13:0/i-24:0) (SMP48190); Cardiolipin Biosynthesis CL(a-13:0/i-21:0/a-15:0/18:2(9Z,11Z)) (SMP48191); Cardiolipin Biosynthesis CL(a-13:0/i-21:0/a-15:0/a-13:0) (SMP48192); Cardiolipin Biosynthesis CL(a-13:0/i-21:0/a-15:0/a-15:0) (SMP48193); Cardiolipin Biosynthesis CL(a-13:0/i-21:0/a-15:0/a-17:0) (SMP48194); Cardiolipin Biosynthesis CL(a-13:0/i-21:0/a-15:0/a-21:0) (SMP48195); Cardiolipin Biosynthesis CL(a-13:0/i-21:0/a-15:0/a-25:0) (SMP48196); Cardiolipin Biosynthesis CL(a-13:0/i-21:0/a-15:0/i-12:0) (SMP48197); Cardiolipin Biosynthesis CL(a-13:0/i-21:0/a-15:0/i-13:0) (SMP48198); Cardiolipin Biosynthesis CL(a-13:0/i-21:0/a-15:0/i-14:0) (SMP48199); Cardiolipin Biosynthesis CL(a-13:0/i-21:0/a-15:0/i-15:0) (SMP48200); Cardiolipin Biosynthesis CL(a-13:0/i-21:0/a-15:0/i-16:0) (SMP48201); Cardiolipin Biosynthesis CL(a-13:0/i-21:0/a-15:0/i-17:0) (SMP48202); Cardiolipin Biosynthesis CL(a-13:0/i-21:0/a-15:0/i-18:0) (SMP48203); Cardiolipin Biosynthesis CL(a-13:0/i-21:0/a-15:0/i-19:0) (SMP48204); Cardiolipin Biosynthesis CL(a-13:0/i-21:0/a-15:0/i-20:0) (SMP48205); Cardiolipin Biosynthesis CL(a-13:0/i-21:0/a-15:0/i-21:0) (SMP48206); Cardiolipin Biosynthesis CL(a-13:0/i-21:0/a-15:0/i-22:0) (SMP48207); Cardiolipin Biosynthesis CL(a-13:0/i-21:0/a-15:0/i-24:0) (SMP48208); Cardiolipin Biosynthesis CL(a-13:0/i-21:0/a-17:0/18:2(9Z,11Z)) (SMP48209); Cardiolipin Biosynthesis CL(a-13:0/i-21:0/a-17:0/a-13:0) (SMP48210); Cardiolipin Biosynthesis CL(a-13:0/i-21:0/a-17:0/a-15:0) (SMP48211); Cardiolipin Biosynthesis CL(a-13:0/i-21:0/a-17:0/a-17:0) (SMP48212); Cardiolipin Biosynthesis CL(a-13:0/i-21:0/a-17:0/a-21:0) (SMP48213); Cardiolipin Biosynthesis CL(a-13:0/i-21:0/a-17:0/a-25:0) (SMP48214); Cardiolipin Biosynthesis CL(a-13:0/i-21:0/a-17:0/i-12:0) (SMP48215); Cardiolipin Biosynthesis CL(a-13:0/i-21:0/a-17:0/i-13:0) (SMP48216); Cardiolipin Biosynthesis CL(a-13:0/i-21:0/a-17:0/i-14:0) (SMP48217); Cardiolipin Biosynthesis CL(a-13:0/i-21:0/a-17:0/i-15:0) (SMP48218); Cardiolipin Biosynthesis CL(a-13:0/i-21:0/a-17:0/i-16:0) (SMP48219); Cardiolipin Biosynthesis CL(a-13:0/i-21:0/a-17:0/i-17:0) (SMP48220); Cardiolipin Biosynthesis CL(a-13:0/i-21:0/a-17:0/i-18:0) (SMP48221); Cardiolipin Biosynthesis CL(a-13:0/i-21:0/a-17:0/i-19:0) (SMP48222); Cardiolipin Biosynthesis CL(a-13:0/i-21:0/a-17:0/i-20:0) (SMP48223); Cardiolipin Biosynthesis CL(a-13:0/i-21:0/a-17:0/i-21:0) (SMP48224); Cardiolipin Biosynthesis CL(a-13:0/i-21:0/a-17:0/i-22:0) (SMP48225); Cardiolipin Biosynthesis CL(a-13:0/i-21:0/a-17:0/i-24:0) (SMP48226); Cardiolipin Biosynthesis CL(a-13:0/i-21:0/a-21:0/18:2(9Z,11Z)) (SMP48227); Cardiolipin Biosynthesis CL(a-13:0/i-21:0/a-21:0/a-13:0) (SMP48228); Cardiolipin Biosynthesis CL(a-13:0/i-21:0/a-21:0/a-15:0) (SMP48229); Cardiolipin Biosynthesis CL(a-13:0/i-21:0/a-21:0/a-17:0) (SMP48230); Cardiolipin Biosynthesis CL(a-13:0/i-21:0/a-21:0/a-21:0) (SMP48231); Cardiolipin Biosynthesis CL(a-13:0/i-21:0/a-21:0/a-25:0) (SMP48232); Cardiolipin Biosynthesis CL(a-13:0/i-21:0/a-21:0/i-12:0) (SMP48233); Cardiolipin Biosynthesis CL(a-13:0/i-21:0/a-21:0/i-13:0) (SMP48234); Cardiolipin Biosynthesis CL(a-13:0/i-21:0/a-21:0/i-14:0) (SMP48235); Cardiolipin Biosynthesis CL(a-13:0/i-21:0/a-21:0/i-15:0) (SMP48236); Cardiolipin Biosynthesis CL(a-13:0/i-21:0/a-21:0/i-16:0) (SMP48237); Cardiolipin Biosynthesis CL(a-13:0/i-21:0/a-21:0/i-17:0) (SMP48238); Cardiolipin Biosynthesis CL(a-13:0/i-21:0/a-21:0/i-18:0) (SMP48239); Cardiolipin Biosynthesis CL(a-13:0/i-21:0/a-21:0/i-19:0) (SMP48240); Cardiolipin Biosynthesis CL(a-13:0/i-21:0/a-21:0/i-20:0) (SMP48241); Cardiolipin Biosynthesis CL(a-13:0/i-21:0/a-21:0/i-21:0) (SMP48242); Cardiolipin Biosynthesis CL(a-13:0/i-21:0/a-21:0/i-22:0) (SMP48243); Cardiolipin Biosynthesis CL(a-13:0/i-21:0/a-21:0/i-24:0) (SMP48244); Cardiolipin Biosynthesis CL(a-13:0/i-21:0/a-25:0/18:2(9Z,11Z)) (SMP48245); Cardiolipin Biosynthesis CL(a-13:0/i-21:0/a-25:0/a-13:0) (SMP48246); Cardiolipin Biosynthesis CL(a-13:0/i-21:0/a-25:0/a-15:0) (SMP48247); Cardiolipin Biosynthesis CL(a-13:0/i-21:0/a-25:0/a-17:0) (SMP48248); Cardiolipin Biosynthesis CL(a-13:0/i-21:0/a-25:0/a-21:0) (SMP48249); Cardiolipin Biosynthesis CL(a-13:0/i-21:0/a-25:0/a-25:0) (SMP48250); Cardiolipin Biosynthesis CL(a-13:0/i-21:0/a-25:0/i-12:0) (SMP48251); Cardiolipin Biosynthesis CL(a-13:0/i-21:0/a-25:0/i-13:0) (SMP48252); Cardiolipin Biosynthesis CL(a-13:0/i-21:0/a-25:0/i-14:0) (SMP48253); Cardiolipin Biosynthesis CL(a-13:0/i-21:0/a-25:0/i-15:0) (SMP48254); Cardiolipin Biosynthesis CL(a-13:0/i-21:0/a-25:0/i-16:0) (SMP48255); Cardiolipin Biosynthesis CL(a-13:0/i-21:0/a-25:0/i-17:0) (SMP48256); Cardiolipin Biosynthesis CL(a-13:0/i-21:0/a-25:0/i-18:0) (SMP48257); Cardiolipin Biosynthesis CL(a-13:0/i-21:0/a-25:0/i-19:0) (SMP48258); Cardiolipin Biosynthesis CL(a-13:0/i-21:0/a-25:0/i-20:0) (SMP48259); Cardiolipin Biosynthesis CL(a-13:0/i-21:0/a-25:0/i-21:0) (SMP48260); Cardiolipin Biosynthesis CL(a-13:0/i-21:0/a-25:0/i-22:0) (SMP48261); Cardiolipin Biosynthesis CL(a-13:0/i-21:0/a-25:0/i-24:0) (SMP48262); Cardiolipin Biosynthesis CL(a-13:0/i-21:0/i-12:0/18:2(9Z,11Z)) (SMP48263); Cardiolipin Biosynthesis CL(a-13:0/i-21:0/i-12:0/a-13:0) (SMP48264); Cardiolipin Biosynthesis CL(a-13:0/i-21:0/i-12:0/a-15:0) (SMP48265); Cardiolipin Biosynthesis CL(a-13:0/i-21:0/i-12:0/a-17:0) (SMP48266); Cardiolipin Biosynthesis CL(a-13:0/i-21:0/i-12:0/a-21:0) (SMP48267); Cardiolipin Biosynthesis CL(a-13:0/i-21:0/i-12:0/a-25:0) (SMP48268); Cardiolipin Biosynthesis CL(a-13:0/i-21:0/i-12:0/i-12:0) (SMP48269); Cardiolipin Biosynthesis CL(a-13:0/i-21:0/i-12:0/i-13:0) (SMP48270); Cardiolipin Biosynthesis CL(a-13:0/i-21:0/i-12:0/i-14:0) (SMP48271); Cardiolipin Biosynthesis CL(a-13:0/i-21:0/i-12:0/i-15:0) (SMP48272); Cardiolipin Biosynthesis CL(a-13:0/i-21:0/i-12:0/i-16:0) (SMP48273); Cardiolipin Biosynthesis CL(a-13:0/i-21:0/i-12:0/i-17:0) (SMP48274); Cardiolipin Biosynthesis CL(a-13:0/i-21:0/i-12:0/i-18:0) (SMP48275); Cardiolipin Biosynthesis CL(a-13:0/i-21:0/i-12:0/i-19:0) (SMP48276); Cardiolipin Biosynthesis CL(a-13:0/i-21:0/i-12:0/i-20:0) (SMP48277); Cardiolipin Biosynthesis CL(a-13:0/i-21:0/i-12:0/i-21:0) (SMP48278); Cardiolipin Biosynthesis CL(a-13:0/i-21:0/i-12:0/i-22:0) (SMP48279); Cardiolipin Biosynthesis CL(a-13:0/i-21:0/i-12:0/i-24:0) (SMP48280); Cardiolipin Biosynthesis CL(a-13:0/i-21:0/i-13:0/18:2(9Z,11Z)) (SMP48281); Cardiolipin Biosynthesis CL(a-13:0/i-21:0/i-13:0/a-13:0) (SMP48282)

Protein: Phosphatidate cytidylyltransferase 2 (gene CDS2, UniProt O95674, HMDBP00746, locus 20p13); also called CDP-DAG synthase 2, CDP-DG synthase 2, CDP-diacylglycerol synthase 2, CDP-diglyceride pyrophosphorylase 2, CDP-diglyceride synthase 2, CDS 2, CTP:phosphatidate cytidylyltransferase 2 (part 43 of 91)